Reactions with no subsystem in Carnobacterium maltaromaticum (part 2 of 3)
Subsystem of Carnobacterium_maltaromaticum_S44_bc39_testmultiplegenomes (TheMEMOLab/SalmonMicrobialGenomeAtlas_SMGA), a genome-scale metabolic model of Carnobacterium maltaromaticum. It holds 266 reactions and 310 genes.

- Glycerol 3-phosphate + CDP-1,2-ditetradec-7-enoylglycerol ⇌ CMP + Phosphatidylglycerophosphate (ditetradec-7-enoyl, n-C14:1) in the cytosol. Phosphatidylglycerol synthase n C14 1 (EC 2.7.8.5), encoded by Carnobacterium_maltaromaticum_S44_bc39__testmultiplegenomes.RAST.CDS.2467.
- Glycerol 3-phosphate + CDP-1,2-dihexadecanoylglycerol ⇌ CMP + Phosphatidylglycerophosphate (dihexadecanoyl, n-C16:0) in the cytosol. Phosphatidylglycerol synthase n C16 0 (EC 2.7.8.5), encoded by Carnobacterium_maltaromaticum_S44_bc39__testmultiplegenomes.RAST.CDS.2467.
- Glycerol 3-phosphate + CDP-1,2-dihexadec-9-enoylglycerol ⇌ CMP + Phosphatidylglycerophosphate (dihexadec-9-enoyl, n-C16:1) in the cytosol. Phosphatidylglycerol synthase n C16 1 (EC 2.7.8.5), encoded by Carnobacterium_maltaromaticum_S44_bc39__testmultiplegenomes.RAST.CDS.2467.
- Glycerol 3-phosphate + CDP-1,2-dioctadecanoylglycerol ⇌ CMP + Phosphatidylglycerophosphate (dioctadecanoyl, n-C18:0) in the cytosol. Phosphatidylglycerol synthase n C18 0 (EC 2.7.8.5), encoded by Carnobacterium_maltaromaticum_S44_bc39__testmultiplegenomes.RAST.CDS.2467.
- H2O + Phosphatidylglycerophosphate (dioctadecanoyl, n-C18:0) → Phosphate + H+ + Phosphatidylglycerol (dioctadecanoyl, n-C18:0) in the cytosol. phosphatidylglycerol phosphate phosphatase periplasm n C18 0 (EC 3.1.3.27), encoded by unknown gene.
- 2 Phosphatidylglycerol (dioctadecanoyl, n-C18:0) → Glycerol + Cardiolipin (tetraoctadecanoyl, n-C18:0) in the cytosol. stearoyl cardiolipin synthase, encoded by unknown gene.
- Glycerol 3-phosphate + CDP-1,2-dioctadec-11-enoylglycerol ⇌ CMP + Phosphatidylglycerophosphate (dioctadec-11-enoyl, n-C18:1) in the cytosol. Phosphatidylglycerol synthase n C18 1 (EC 2.7.8.5), encoded by Carnobacterium_maltaromaticum_S44_bc39__testmultiplegenomes.RAST.CDS.2467.
- Glycerol 3-phosphate + cdpdihpdecg ⇌ CMP + pgpi17 in the cytosol. isoheptadecanoyl CDPdiacylglycerol sn glycerol 3 phosphate 3 phosphatidyltransferase (EC 2.7.8.5), encoded by Carnobacterium_maltaromaticum_S44_bc39__testmultiplegenomes.RAST.CDS.2467.
- Glycerol 3-phosphate + cdpdaihpdecg ⇌ CMP + pgpai17 in the cytosol. anteisoheptadecanoyl CDPdiacylglycerol sn glycerol 3 phosphate 3 phosphatidyltransferase (EC 2.7.8.5), encoded by Carnobacterium_maltaromaticum_S44_bc39__testmultiplegenomes.RAST.CDS.2467.
- Glycerol 3-phosphate + cdpditdecg ⇌ CMP + pgpi14 in the cytosol. isotetradecanoyl CDPdiacylglycerol sn glycerol 3 phosphate 3 phosphatidyltransferase (EC 2.7.8.5), encoded by Carnobacterium_maltaromaticum_S44_bc39__testmultiplegenomes.RAST.CDS.2467.
- Glycerol 3-phosphate + cdpdipdecg ⇌ CMP + pgpi15 in the cytosol. isopentadecanoyl CDPdiacylglycerol sn glycerol 3 phosphate 3 phosphatidyltransferase (EC 2.7.8.5), encoded by Carnobacterium_maltaromaticum_S44_bc39__testmultiplegenomes.RAST.CDS.2467.
- Glycerol 3-phosphate + cdpdaipdecg ⇌ CMP + pgpai15 in the cytosol. anteisopentadecanoyl CDPdiacylglycerol sn glycerol 3 phosphate 3 phosphatidyltransferase (EC 2.7.8.5), encoded by Carnobacterium_maltaromaticum_S44_bc39__testmultiplegenomes.RAST.CDS.2467.
- Glycerol 3-phosphate + cdpdihdecg ⇌ CMP + pgpi16 in the cytosol. isohexadecanoyl CDPdiacylglycerol sn glycerol 3 phosphate 3 phosphatidyltransferase (EC 2.7.8.5), encoded by Carnobacterium_maltaromaticum_S44_bc39__testmultiplegenomes.RAST.CDS.2467.
- H2O + 1-Acyl-sn-glycero-3-phosphoglycerol (n-C18:1) ⇌ H+ + Glycerophosphoglycerol + Octadecenoate (n-C18:1) in the cytosol. Lysophospholipase L1 2 acylglycerophosphoglycerol n C18 1 periplasm (EC 3.1.1.5), encoded by Carnobacterium_maltaromaticum_S44_bc39__testmultiplegenomes.RAST.CDS.105.
- H2O + 1-Acyl-sn-glycero-3-phosphoglycerol (n-C14:0) ⇌ H+ + Tetradecanoate (n-C14:0) + Glycerophosphoglycerol in the cytosol. Lysophospholipase L1 2 acylglycerophosphoglycerol n C14 0 periplasm (EC 3.1.1.5), encoded by Carnobacterium_maltaromaticum_S44_bc39__testmultiplegenomes.RAST.CDS.105.
- H2O + 1-Acyl-sn-glycero-3-phosphoglycerol (n-C14:1) ⇌ H+ + Tetradecenoate (n-C14:1) + Glycerophosphoglycerol in the cytosol. Lysophospholipase L1 2 acylglycerophosphoglycerol n C14 1 periplasm (EC 3.1.1.5), encoded by Carnobacterium_maltaromaticum_S44_bc39__testmultiplegenomes.RAST.CDS.105.
- H2O + 1-Acyl-sn-glycero-3-phosphoglycerol (n-C16:0) ⇌ H+ + Hexadecanoate (n-C16:0) + Glycerophosphoglycerol in the cytosol. Lysophospholipase L1 2 acylglycerophosphoglycerol n C16 0 periplasm (EC 3.1.1.5), encoded by Carnobacterium_maltaromaticum_S44_bc39__testmultiplegenomes.RAST.CDS.105.
- H2O + 1-Acyl-sn-glycero-3-phosphoglycerol (n-C16:1) ⇌ H+ + Hexadecenoate (n-C16:1) + Glycerophosphoglycerol in the cytosol. Lysophospholipase L1 2 acylglycerophosphoglycerol n C16 1 periplasm (EC 3.1.1.5), encoded by Carnobacterium_maltaromaticum_S44_bc39__testmultiplegenomes.RAST.CDS.105.
- H2O + 1-Acyl-sn-glycero-3-phosphoglycerol (n-C18:0) ⇌ H+ + Glycerophosphoglycerol + Octadecanoate (n-C18:0) in the cytosol. Lysophospholipase L1 2 acylglycerophosphoglycerol n C18 0 periplasm (EC 3.1.1.5), encoded by Carnobacterium_maltaromaticum_S44_bc39__testmultiplegenomes.RAST.CDS.105.
- H2O + 2-Acyl-sn-glycero-3-phosphoglycerol (n-C14:0) ⇌ H+ + Tetradecanoate (n-C14:0) + Glycerophosphoglycerol in the cytosol. Lysophospholipase L2 2 acylglycerophosphoglycerol n C14 0 (EC 3.1.1.5), encoded by Carnobacterium_maltaromaticum_S44_bc39__testmultiplegenomes.RAST.CDS.105.
- H2O + 2-Acyl-sn-glycero-3-phosphoglycerol (n-C16:0) ⇌ H+ + Hexadecanoate (n-C16:0) + Glycerophosphoglycerol in the cytosol. Lysophospholipase L2 2 acylglycerophosphoglycerol n C16 0 (EC 3.1.1.5), encoded by Carnobacterium_maltaromaticum_S44_bc39__testmultiplegenomes.RAST.CDS.105.
- H2O + 2-Acyl-sn-glycero-3-phosphoglycerol (n-C16:1) ⇌ H+ + Hexadecenoate (n-C16:1) + Glycerophosphoglycerol in the cytosol. Lysophospholipase L2 2 acylglycerophosphoglycerol n C16 1 (EC 3.1.1.5), encoded by Carnobacterium_maltaromaticum_S44_bc39__testmultiplegenomes.RAST.CDS.105.
- H2O + 2-Acyl-sn-glycero-3-phosphoglycerol (n-C18:0) ⇌ H+ + Glycerophosphoglycerol + Octadecanoate (n-C18:0) in the cytosol. Lysophospholipase L2 2 acylglycerophosphoglycerol n C18 0 (EC 3.1.1.5), encoded by Carnobacterium_maltaromaticum_S44_bc39__testmultiplegenomes.RAST.CDS.105.
- H2O + 2-Acyl-sn-glycero-3-phosphoglycerol (n-C18:1) ⇌ H+ + Glycerophosphoglycerol + Octadecenoate (n-C18:1) in the cytosol. Lysophospholipase L2 2 acylglycerophosphoglycerol n C18 1 (EC 3.1.1.5), encoded by Carnobacterium_maltaromaticum_S44_bc39__testmultiplegenomes.RAST.CDS.105.
- H2O + 2-Acyl-sn-glycero-3-phosphoethanolamine (n-C18:1) ⇌ H+ + Sn-Glycero-3-phosphoethanolamine + Octadecenoate (n-C18:1) in the cytosol. Lysophospholipase L2 2 acylglycerophosphoethanolamine n C18 1 (EC 3.1.1.5), encoded by Carnobacterium_maltaromaticum_S44_bc39__testmultiplegenomes.RAST.CDS.105.
- H2O + 1-Acyl-sn-glycero-3-phosphoethanolamine (n-C14:0) ⇌ H+ + Sn-Glycero-3-phosphoethanolamine + Tetradecanoate (n-C14:0) in the cytosol. Lysophospholipase L1 2 acylglycerophosphoethanolamine n C14 0 periplasm (EC 3.1.1.5), encoded by Carnobacterium_maltaromaticum_S44_bc39__testmultiplegenomes.RAST.CDS.105.
- H2O + 1-Acyl-sn-glycero-3-phosphoethanolamine (n-C14:1) ⇌ H+ + Sn-Glycero-3-phosphoethanolamine + Tetradecenoate (n-C14:1) in the cytosol. Lysophospholipase L1 2 acylglycerophosphoethanolamine n C14 1 periplasm (EC 3.1.1.5), encoded by Carnobacterium_maltaromaticum_S44_bc39__testmultiplegenomes.RAST.CDS.105.
- H2O + 1-Acyl-sn-glycero-3-phosphoethanolamine (n-C16:0) ⇌ H+ + Hexadecanoate (n-C16:0) + Sn-Glycero-3-phosphoethanolamine in the cytosol. Lysophospholipase L1 2 acylglycerophosphoethanolamine n C16 0 periplasm (EC 3.1.1.5), encoded by Carnobacterium_maltaromaticum_S44_bc39__testmultiplegenomes.RAST.CDS.105.
- H2O + 1-Acyl-sn-glycero-3-phosphoethanolamine (n-C16:1) ⇌ H+ + Sn-Glycero-3-phosphoethanolamine + Hexadecenoate (n-C16:1) in the cytosol. Lysophospholipase L1 2 acylglycerophosphoethanolamine n C16 1 periplasm (EC 3.1.1.5), encoded by Carnobacterium_maltaromaticum_S44_bc39__testmultiplegenomes.RAST.CDS.105.
- H2O + 2-Acyl-sn-glycero-3-phosphoethanolamine (n-C14:0) ⇌ H+ + Sn-Glycero-3-phosphoethanolamine + Tetradecanoate (n-C14:0) in the cytosol. Lysophospholipase L2 2 acylglycerophosphoethanolamine n C14 0 (EC 3.1.1.5), encoded by Carnobacterium_maltaromaticum_S44_bc39__testmultiplegenomes.RAST.CDS.105.
- H2O + 2-Acyl-sn-glycero-3-phosphoethanolamine (n-C16:0) ⇌ H+ + Hexadecanoate (n-C16:0) + Sn-Glycero-3-phosphoethanolamine in the cytosol. Lysophospholipase L2 2 acylglycerophosphoethanolamine n C16 0 (EC 3.1.1.5), encoded by Carnobacterium_maltaromaticum_S44_bc39__testmultiplegenomes.RAST.CDS.105.
- H2O + 2-Acyl-sn-glycero-3-phosphoethanolamine (n-C16:1) ⇌ H+ + Sn-Glycero-3-phosphoethanolamine + Hexadecenoate (n-C16:1) in the cytosol. Lysophospholipase L2 2 acylglycerophosphoethanolamine n C16 1 (EC 3.1.1.5), encoded by Carnobacterium_maltaromaticum_S44_bc39__testmultiplegenomes.RAST.CDS.105.
- H2O + 2-Acyl-sn-glycero-3-phosphoethanolamine (n-C18:0) ⇌ H+ + Sn-Glycero-3-phosphoethanolamine + Octadecanoate (n-C18:0) in the cytosol. Lysophospholipase L2 2 acylglycerophosphoethanolamine n C18 0 (EC 3.1.1.5), encoded by Carnobacterium_maltaromaticum_S44_bc39__testmultiplegenomes.RAST.CDS.105.
- ATP + ACP + Hexadecenoate (n-C16:1) → 2 H+ + Diphosphate + AMP + Cis-hexadec-9-enoyl-[acyl-carrier protein] (n-C16:1) in the cytosol. acyl acyl carrier protein synthetase n C16 1 (EC 6.2.1.20), encoded by Carnobacterium_maltaromaticum_S44_bc39__testmultiplegenomes.RAST.CDS.2374 or Carnobacterium_maltaromaticum_S44_bc39__testmultiplegenomes.RAST.CDS.1745.
- ATP + CoA + Hexadecenoate (n-C16:1) → Diphosphate + AMP + Hexadecenoyl-CoA (n-C16:1CoA) in the cytosol. fatty acid CoA ligase hexadecenoate peroxisomal, encoded by Carnobacterium_maltaromaticum_S44_bc39__testmultiplegenomes.RAST.CDS.212.
- ATP + CoA + Octadecenoate (n-C18:1) → Diphosphate + AMP + Octadecenoyl-CoA (n-C18:1CoA) in the cytosol. fatty acid CoA ligase octadecenoate, encoded by Carnobacterium_maltaromaticum_S44_bc39__testmultiplegenomes.RAST.CDS.212.
- L-Serine + L-Homocysteine ⇌ H2O + L-Cystathionine in the cytosol. L Serine hydro lyase adding homocysteine (EC 4.2.1.22), encoded by Carnobacterium_maltaromaticum_S44_bc39__testmultiplegenomes.RAST.CDS.87 or Carnobacterium_maltaromaticum_S44_bc39__testmultiplegenomes.RAST.CDS.88.
- H2O + L-Cystathionine → Pyruvate + Ammonium + L-Homocysteine in the cytosol. Cystathionine L homocysteine lyase deaminating (EC 4.4.1.8), encoded by Carnobacterium_maltaromaticum_S44_bc39__testmultiplegenomes.RAST.CDS.1245.
- L-Serine + CDP-1,2-dioctadecanoylglycerol → 2 H+ + CMP + Phosphatidylserine (dioctadecanoyl, n-C18:0) in the cytosol. Phosphatidylserine syntase n C18 0 (EC 2.7.8.8), encoded by unknown gene.
- 2 H+ + Phosphatidylserine (dioctadecanoyl, n-C18:0) → CO2 + Phosphatidylethanolamine (dioctadecanoyl, n-C18:0) in the cytosol. Phosphatidylserine decarboxylase n C18 0 (EC 4.1.1.65), encoded by unknown gene.
- Palmitoyl-ACP (n-C16:0ACP) + Malonyl-[acyl-carrier protein] → CO2 + ACP + 3ooctdecACP in the cytosol. 3 Oxooctodecanoyl ACP malonyl acyl carrier protein C acyltransferase decarboxylating (EC 2.3.1.0), encoded by Carnobacterium_maltaromaticum_S44_bc39__testmultiplegenomes.RAST.CDS.2366 or Carnobacterium_maltaromaticum_S44_bc39__testmultiplegenomes.RAST.CDS.2367.
- H+ + NADPH + 3ooctdecACP ⇌ NADP+ + 3hoctdecACP in the cytosol. 3 Hydroxyoctodecanoyl ACP NADP plus oxidoreductase (EC 1.1.1.0), encoded by Carnobacterium_maltaromaticum_S44_bc39__testmultiplegenomes.RAST.CDS.2368 or Carnobacterium_maltaromaticum_S44_bc39__testmultiplegenomes.RAST.CDS.2369.
- 3hoctdecACP ⇌ H2O + Trans-octadec-2-enoyl-[acyl-carrier protein] in the cytosol. trans Octodec 2 enoyl ACP hydro lyase (EC 4.2.1.0), encoded by Carnobacterium_maltaromaticum_S44_bc39__testmultiplegenomes.RAST.CDS.2364.
- (R)-3-Hydroxyoctadecanoyl-[acyl-carrier protein] ⇌ H2O + Trans-octadec-2-enoyl-[acyl-carrier protein] in the cytosol. 3 hydroxyacyl acyl carrier protein dehydratase n C18 0 (EC 4.2.1.61), encoded by Carnobacterium_maltaromaticum_S44_bc39__testmultiplegenomes.RAST.CDS.2364.
- H+ + NADH + Trans-octadec-2-enoyl-[acyl-carrier protein] ⇌ NAD+ + Octadecanoyl-ACP (n-C18:0ACP) in the cytosol. enoyl acyl carrier protein reductase NADH n C18 0 (EC 1.3.1.9), encoded by (Carnobacterium_maltaromaticum_S44_bc39__testmultiplegenomes.RAST.CDS.2373 or Carnobacterium_maltaromaticum_S44_bc39__testmultiplegenomes.RAST.CDS.1047) or Carnobacterium_maltaromaticum_S44_bc39__testmultiplegenomes.RAST.CDS.2781.
- 2 H+ + 2 Reduced ferredoxin ⇌ Hydrogen + 2 Oxidized ferredoxin in the cytosol. hydrogen ferredoxin oxidoreductase (EC 1.12.7.2, 1.12.99.-), encoded by (Carnobacterium_maltaromaticum_S44_bc39__testmultiplegenomes.RAST.CDS.1035 or Carnobacterium_maltaromaticum_S44_bc39__testmultiplegenomes.RAST.CDS.1036) or Carnobacterium_maltaromaticum_S44_bc39__testmultiplegenomes.RAST.CDS.2012 or (Carnobacterium_maltaromaticum_S44_bc39__testmultiplegenomes.RAST.CDS.2001 or Carnobacterium_maltaromaticum_S44_bc39__testmultiplegenomes.RAST.CDS.2000) or Carnobacterium_maltaromaticum_S44_bc39__testmultiplegenomes.RAST.CDS.2002.
- H+ + CO2 + Acetyl-CoA + Reduced ferredoxin → Pyruvate + CoA + Oxidized ferredoxin in the cytosol. pyruvate ferredoxin oxidoreductase (EC 1.2.7.1), encoded by Carnobacterium_maltaromaticum_S44_bc39__testmultiplegenomes.RAST.CDS.3545 or Carnobacterium_maltaromaticum_S44_bc39__testmultiplegenomes.RAST.CDS.3546.
- (R)-3-hydroxy-cis-dodec-5-enoyl-[acyl-carrier protein] ⇌ H2O + Trans-3-cis-5-dodecenoyl-[acyl-carrier protein] in the cytosol. 3 hydroxyacyl acyl carrier protein dehydratase n C12 1 (EC 4.2.1.61), encoded by Carnobacterium_maltaromaticum_S44_bc39__testmultiplegenomes.RAST.CDS.2364.
- (R)-3-hydroxy-cis-myristol-7-eoyl-[acyl-carrier protein] ⇌ H2O + Trans-3-cis-7-myristoleoyl-[acyl-carrier protein] in the cytosol. 3 hydroxyacyl acyl carrier protein dehydratase n C14 1 (EC 4.2.1.61), encoded by Carnobacterium_maltaromaticum_S44_bc39__testmultiplegenomes.RAST.CDS.2364.
- H2O + N-Acetyl-D-glucosamine(anhydrous)N-Acetylmuramyl-tripeptide ⇌ L-alanine-D-glutamate-meso-2,6-diaminoheptanedioate + N-Acetyl-D-glucosamine(anhydrous)N-Acetylmuramic acid in the cytosol. N Acetyl D glucosamineanhydrousN Acetylmuramyl tripeptide amidase periplasm, encoded by Carnobacterium_maltaromaticum_S44_bc39__testmultiplegenomes.RAST.CDS.3708 or Carnobacterium_maltaromaticum_S44_bc39__testmultiplegenomes.RAST.CDS.2105 or Carnobacterium_maltaromaticum_S44_bc39__testmultiplegenomes.RAST.CDS.1023 or Carnobacterium_maltaromaticum_S44_bc39__testmultiplegenomes.RAST.CDS.809 or Carnobacterium_maltaromaticum_S44_bc39__testmultiplegenomes.RAST.CDS.3149.
- H2O + 1,6-anhydrous-N-Acetylmuramyl-tripeptide ⇌ L-alanine-D-glutamate-meso-2,6-diaminoheptanedioate + 1,6-anhydrous-N-Acetylmuramate in the cytosol. anhydrous N Acetylmuramyl tripeptide amidase, encoded by Carnobacterium_maltaromaticum_S44_bc39__testmultiplegenomes.RAST.CDS.3149 or Carnobacterium_maltaromaticum_S44_bc39__testmultiplegenomes.RAST.CDS.809 or Carnobacterium_maltaromaticum_S44_bc39__testmultiplegenomes.RAST.CDS.2105 or Carnobacterium_maltaromaticum_S44_bc39__testmultiplegenomes.RAST.CDS.1023 or Carnobacterium_maltaromaticum_S44_bc39__testmultiplegenomes.RAST.CDS.3708.
- H2O + 1,6-anhydrous-N-Acetylmuramyl-tetrapeptide ⇌ 1,6-anhydrous-N-Acetylmuramate + L-alanine-D-glutamate-meso-2,6-diaminoheptanedioate-D-alanine in the cytosol. anhydrous N Acetylmuramyl tetrapeptide amidase, encoded by Carnobacterium_maltaromaticum_S44_bc39__testmultiplegenomes.RAST.CDS.1023 or Carnobacterium_maltaromaticum_S44_bc39__testmultiplegenomes.RAST.CDS.2105 or Carnobacterium_maltaromaticum_S44_bc39__testmultiplegenomes.RAST.CDS.3708 or Carnobacterium_maltaromaticum_S44_bc39__testmultiplegenomes.RAST.CDS.3149 or Carnobacterium_maltaromaticum_S44_bc39__testmultiplegenomes.RAST.CDS.809.
- ATP + H2O + 1,6-anhydrous-N-Acetylmuramate → ADP + N-acetylmuramate 6-phosphate in the cytosol. 1 6 anhydrous N Acetylmuramate kinase, encoded by Carnobacterium_maltaromaticum_S44_bc39__testmultiplegenomes.RAST.CDS.797.
- ATP + 1,2-Diacyl-sn-glycerol (didodecanoyl, n-C12:0) → ADP + 1,2-didodecanoyl-sn-glycerol 3-phosphate in the cytosol. diacylglycerol kinase n C12 0 (EC 2.7.1.107), encoded by Carnobacterium_maltaromaticum_S44_bc39__testmultiplegenomes.RAST.CDS.2070.
- CTP + 1,2-didodecanoyl-sn-glycerol 3-phosphate → H+ + Diphosphate + CDP-1,2-didodecanoylglycerol in the cytosol. CDP diacylglycerol synthetase n C12 0 (EC 2.7.7.41), encoded by Carnobacterium_maltaromaticum_S44_bc39__testmultiplegenomes.RAST.CDS.2249.
- ATP + 1,2-Diacyl-sn-glycerol (ditetradecanoyl, n-C14:0) → ADP + 1,2-ditetradecanoyl-sn-glycerol 3-phosphate in the cytosol. diacylglycerol kinase n C14 0 (EC 2.7.1.107), encoded by Carnobacterium_maltaromaticum_S44_bc39__testmultiplegenomes.RAST.CDS.2070.
- CTP + 1,2-ditetradecanoyl-sn-glycerol 3-phosphate → H+ + Diphosphate + CDP-1,2-ditetradecanoylglycerol in the cytosol. CDP diacylglycerol synthetase n C14 0 (EC 2.7.7.41), encoded by Carnobacterium_maltaromaticum_S44_bc39__testmultiplegenomes.RAST.CDS.2249.
- ATP + 1,2-Diacyl-sn-glycerol (ditetradec-7-enoyl, n-C14:1) → ADP + 1,2-ditetradec-7-enoyl-sn-glycerol 3-phosphate in the cytosol. diacylglycerol kinase n C14 1 (EC 2.7.1.107), encoded by Carnobacterium_maltaromaticum_S44_bc39__testmultiplegenomes.RAST.CDS.2070.
- CTP + 1,2-ditetradec-7-enoyl-sn-glycerol 3-phosphate → H+ + Diphosphate + CDP-1,2-ditetradec-7-enoylglycerol in the cytosol. CDP diacylglycerol synthetase n C14 1 (EC 2.7.7.41), encoded by Carnobacterium_maltaromaticum_S44_bc39__testmultiplegenomes.RAST.CDS.2249.
- ATP + 1,2-Diacyl-sn-glycerol (dihexadecanoyl, n-C16:0) → ADP + 1,2-dihexadecanoyl-sn-glycerol 3-phosphate in the cytosol. diacylglycerol kinase n C16 0 (EC 2.7.1.107), encoded by Carnobacterium_maltaromaticum_S44_bc39__testmultiplegenomes.RAST.CDS.2070.
- CTP + 1,2-dihexadecanoyl-sn-glycerol 3-phosphate → H+ + Diphosphate + CDP-1,2-dihexadecanoylglycerol in the cytosol. CDP diacylglycerol synthetase n C16 0 (EC 2.7.7.41), encoded by Carnobacterium_maltaromaticum_S44_bc39__testmultiplegenomes.RAST.CDS.2249.
- ATP + 1,2-Diacyl-sn-glycerol (dihexadec-9-enoyl, n-C16:1) → ADP + 1,2-dihexadec-9-enoyl-sn-glycerol 3-phosphate in the cytosol. diacylglycerol kinase n C16 1 (EC 2.7.1.107), encoded by Carnobacterium_maltaromaticum_S44_bc39__testmultiplegenomes.RAST.CDS.2070.
- CTP + 1,2-dihexadec-9-enoyl-sn-glycerol 3-phosphate → H+ + Diphosphate + CDP-1,2-dihexadec-9-enoylglycerol in the cytosol. CDP diacylglycerol synthetase n C16 1 (EC 2.7.7.41), encoded by Carnobacterium_maltaromaticum_S44_bc39__testmultiplegenomes.RAST.CDS.2249.
- ATP + 1,2-Diacyl-sn-glycerol (dioctadecanoyl, n-C18:0) → ADP + 1,2-dioctadecanoyl-sn-glycerol 3-phosphate in the cytosol. diacylglycerol kinase n C18 0 (EC 2.7.1.107), encoded by Carnobacterium_maltaromaticum_S44_bc39__testmultiplegenomes.RAST.CDS.2070.
- CTP + 1,2-dioctadecanoyl-sn-glycerol 3-phosphate → H+ + Diphosphate + CDP-1,2-dioctadecanoylglycerol in the cytosol. CDP diacylglycerol synthetase n C18 0 (EC 2.7.7.41), encoded by Carnobacterium_maltaromaticum_S44_bc39__testmultiplegenomes.RAST.CDS.2249.
- ATP + 1,2-Diacyl-sn-glycerol (dioctadec-11-enoyl, n-C18:1) ⇌ ADP + 1,2-dioctadec-11-enoyl-sn-glycerol 3-phosphate in the cytosol. diacylglycerol kinase n C18 1 (EC 2.7.1.107), encoded by Carnobacterium_maltaromaticum_S44_bc39__testmultiplegenomes.RAST.CDS.2070.
- CTP + 1,2-dioctadec-11-enoyl-sn-glycerol 3-phosphate → H+ + Diphosphate + CDP-1,2-dioctadec-11-enoylglycerol in the cytosol. CDP diacylglycerol synthetase n C18 1 (EC 2.7.7.41), encoded by Carnobacterium_maltaromaticum_S44_bc39__testmultiplegenomes.RAST.CDS.2249.
- Enterochelin + Iron (Fe3+) → Fe-enterobactin in the extracellular space. enterobactin FeIII binding spontaneous, encoded by unknown gene.
- ATP + Heptosyl-heptosyl-kdo2-lipidA → ADP + 4 H+ + Phospho-heptosyl-heptosyl-kdo2-lipidA in the cytosol. LPS heptose kinase I LPS core synthesis, encoded by unknown gene.
- ADP-L-glycero-D-manno-heptose + Phospho-heptosyl-heptosyl-kdo2-lipidA → ADP + Heptosyl-phospho-heptosyl-heptosyl-kdo2-lipidA in the cytosol. heptosyltransferase III LPS core synthesis, encoded by unknown gene.
- ATP + Heptosyl-phospho-heptosyl-heptosyl-kdo2-lipidA → ADP + H+ + Phospho-heptosyl-phospho-heptosyl-heptosyl-kdo2-lipidA in the cytosol. LPS heptose kinase II LPS core synthesis, encoded by unknown gene.
- CMP-3-deoxy-D-manno-octulosonate + Phospho-heptosyl-phospho-heptosyl-heptosyl-kdo2-lipidA → H+ + CMP + Kdo-phospho-heptosyl-phospho-heptosyl-heptosyl-kdo2-lipidA in the cytosol. 3 deoxy D manno octulosonic acid transferase III LPS core biosynthesis, encoded by unknown gene.
- 4 H+ + DTDP-L-rhamnose + Kdo-phospho-heptosyl-phospho-heptosyl-heptosyl-kdo2-lipidA → DTDP + Inner core oligosaccharide lipid A (E coli) in the cytosol. rhamnosyltransferase I LPS core biosynthesis, encoded by unknown gene.
- UDPglucose + Inner core oligosaccharide lipid A (E coli) → 4 H+ + UDP + Glucosyl-inner core oligosaccharide lipid A in the cytosol. glucosyltransferase I LPS core synthesis, encoded by unknown gene.
- UDPglucose + Glucosyl-inner core oligosaccharide lipid A → UDP + Galactosyl-glucosyl-inner core oligosaccharide lipid A in the cytosol. galactosyltransferase I LPS core synthesis, encoded by unknown gene.
- UDPglucose + Galactosyl-glucosyl-inner core oligosaccharide lipid A → UDP + Glucosyl-galactosyl-glucosyl-inner core oligosaccharide lipid A in the cytosol. glucosyltransferase II LPS core synthesis, encoded by unknown gene.
- UDPglucose + Glucosyl-galactosyl-glucosyl-inner core oligosaccharide lipid A → UDP + Glucosyl-glucosyl-galactosyl-glucosyl-inner core oligosaccharide lipid A in the cytosol. glucosyltransferase III LPS core synthesis, encoded by unknown gene.
- ADP-L-glycero-D-manno-heptose + Glucosyl-glucosyl-galactosyl-glucosyl-inner core oligosaccharide lipid A → ADP + Core oligosaccharide lipid A in the cytosol. heptosyltransferase IV LPS core synthesis, encoded by unknown gene.
- L-Lactate + Ubiquinone-8 → Pyruvate + Ubiquinol-8 in the cytosol. lactate oxidation (EC 1.1.2.3), encoded by Carnobacterium_maltaromaticum_S44_bc39__testmultiplegenomes.RAST.CDS.943 or Carnobacterium_maltaromaticum_S44_bc39__testmultiplegenomes.RAST.CDS.1615 or Carnobacterium_maltaromaticum_S44_bc39__testmultiplegenomes.RAST.CDS.944 or Carnobacterium_maltaromaticum_S44_bc39__testmultiplegenomes.RAST.CDS.760 or Carnobacterium_maltaromaticum_S44_bc39__testmultiplegenomes.RAST.CDS.759 or Carnobacterium_maltaromaticum_S44_bc39__testmultiplegenomes.RAST.CDS.579.
- H2O + 2-tetradec-7-enoyl-sn-glycerol 3-phosphate → 2 H+ + Glycerol 3-phosphate + Tetradecenoate (n-C14:1) in the cytosol. Lysophospholipase L2 2 acylglycerophosphotidate n C14 1 (EC 3.1.1.5), encoded by Carnobacterium_maltaromaticum_S44_bc39__testmultiplegenomes.RAST.CDS.105.
- H2O + 2-Acyl-sn-glycero-3-phosphoethanolamine (n-C14:1) → H+ + Sn-Glycero-3-phosphoethanolamine + Tetradecenoate (n-C14:1) in the cytosol. Lysophospholipase L2 2 acylglycerophosphoethanolamine n C14 1 (EC 3.1.1.5), encoded by Carnobacterium_maltaromaticum_S44_bc39__testmultiplegenomes.RAST.CDS.105.
- H2O + 2-Acyl-sn-glycero-3-phosphoglycerol (n-C14:1) → H+ + Tetradecenoate (n-C14:1) + Glycerophosphoglycerol in the cytosol. Lysophospholipase L2 2 acylglycerophosphoglycerol n C14 1 (EC 3.1.1.5), encoded by Carnobacterium_maltaromaticum_S44_bc39__testmultiplegenomes.RAST.CDS.105.
- H2O + Two disacharide linked murein units, pentapeptide crosslinked tetrapeptide (A2pm->D-ala) (middle of chain) ⇌ D-Alanine + Two disacharide linked murein units, tetrapeptide corsslinked tetrapeptide (A2pm->D-ala) (middle of chain) in the cytosol. murein D D carboxypeptidase murein5px4p periplasm (EC 3.4.16.4), encoded by Carnobacterium_maltaromaticum_S44_bc39__testmultiplegenomes.RAST.CDS.1021 or Carnobacterium_maltaromaticum_S44_bc39__testmultiplegenomes.RAST.CDS.948 or Carnobacterium_maltaromaticum_S44_bc39__testmultiplegenomes.RAST.CDS.262 or Carnobacterium_maltaromaticum_S44_bc39__testmultiplegenomes.RAST.CDS.949 or Carnobacterium_maltaromaticum_S44_bc39__testmultiplegenomes.RAST.CDS.29.
- H2O + Two linked disacharide pentapeptide and tetrapeptide murein units (uncrosslinked, middle of chain) ⇌ D-Alanine + Two linked disacharide tetrapeptide murein units (uncrosslinked, middle of chain) in the cytosol. murein D D carboxypeptidase murein5p4p periplasm (EC 3.4.16.4), encoded by Carnobacterium_maltaromaticum_S44_bc39__testmultiplegenomes.RAST.CDS.1021 or Carnobacterium_maltaromaticum_S44_bc39__testmultiplegenomes.RAST.CDS.29 or Carnobacterium_maltaromaticum_S44_bc39__testmultiplegenomes.RAST.CDS.262 or Carnobacterium_maltaromaticum_S44_bc39__testmultiplegenomes.RAST.CDS.949 or Carnobacterium_maltaromaticum_S44_bc39__testmultiplegenomes.RAST.CDS.948.
- H2O + UDP-N-acetylmuramoyl-L-alanyl-D-gamma-glutamyl-meso-2,6-diaminopimelate-D-alanine ⇌ D-Alanine + UDP-N-acetylmuramoyl-L-alanyl-D-gamma-glutamyl-meso-2,6-diaminopimelate in the cytosol. UDP N acetylmuramoyl L alanyl D gamma glutamyl meso 2 6 diaminopimelate D alanine L D carboxypeptidase, encoded by Carnobacterium_maltaromaticum_S44_bc39__testmultiplegenomes.RAST.CDS.2128 or Carnobacterium_maltaromaticum_S44_bc39__testmultiplegenomes.RAST.CDS.1944 or Carnobacterium_maltaromaticum_S44_bc39__testmultiplegenomes.RAST.CDS.2127.
- 45 ATP + 45 D-Alanine + prl45tca → 90 H+ + 45 Diphosphate + 45 AMP + prl45tcaala in the cytosol. D alanine polyphosphoribitol ligase (EC 6.1.1.13), encoded by Carnobacterium_maltaromaticum_S44_bc39__testmultiplegenomes.RAST.CDS.2571 and (Carnobacterium_maltaromaticum_S44_bc39__testmultiplegenomes.RAST.CDS.2569 or Carnobacterium_maltaromaticum_S44_bc39__testmultiplegenomes.RAST.CDS.2568) and Carnobacterium_maltaromaticum_S44_bc39__testmultiplegenomes.RAST.CDS.2572.
- 24 ATP + 24 D-Alanine + palmtca1 → 48 H+ + 24 Diphosphate + 24 AMP + palmtcaala_D in the cytosol. palmitoyl lipoteichoic acid synthesis n24 unlinked D alanine substituted, encoded by Carnobacterium_maltaromaticum_S44_bc39__testmultiplegenomes.RAST.CDS.2568 or Carnobacterium_maltaromaticum_S44_bc39__testmultiplegenomes.RAST.CDS.2569.
- 24 ATP + 24 D-Alanine + myrstca1 → 50 H+ + 24 Diphosphate + 24 AMP + myrstcaala_D in the cytosol. myristoyl lipoteichoic acid synthesis n24 unlinked D alanine substituted, encoded by Carnobacterium_maltaromaticum_S44_bc39__testmultiplegenomes.RAST.CDS.2569 or Carnobacterium_maltaromaticum_S44_bc39__testmultiplegenomes.RAST.CDS.2568.
- 24 ATP + 24 D-Alanine + sttca1 → 48 H+ + 24 Diphosphate + 24 AMP + sttcaala_D in the cytosol. stearoyl lipoteichoic acid synthesis n24 unlinked D alanine substituted, encoded by Carnobacterium_maltaromaticum_S44_bc39__testmultiplegenomes.RAST.CDS.2569 or Carnobacterium_maltaromaticum_S44_bc39__testmultiplegenomes.RAST.CDS.2568.
- 24 ATP + 24 D-Alanine + i17tca1 → 48 H+ + 24 Diphosphate + 24 AMP + i17tcaala_D in the cytosol. isoheptadecanoyl lipoteichoic acid synthesis n24 unlinked D alanine substituted, encoded by Carnobacterium_maltaromaticum_S44_bc39__testmultiplegenomes.RAST.CDS.2569 or Carnobacterium_maltaromaticum_S44_bc39__testmultiplegenomes.RAST.CDS.2568.
- 24 ATP + 24 D-Alanine + ai17tca1 → 48 H+ + 24 Diphosphate + 24 AMP + ai17tcaala_D in the cytosol. anteisoheptadecanoyl lipoteichoic acid synthesis n24 unlinked D alanine substituted, encoded by Carnobacterium_maltaromaticum_S44_bc39__testmultiplegenomes.RAST.CDS.2568 or Carnobacterium_maltaromaticum_S44_bc39__testmultiplegenomes.RAST.CDS.2569.
- 24 ATP + 24 D-Alanine + i14tca1 → 48 H+ + 24 Diphosphate + 24 AMP + i14tcaala_D in the cytosol. isotetradecanoyl lipoteichoic acid synthesis n24 unlinked D alanine substituted, encoded by Carnobacterium_maltaromaticum_S44_bc39__testmultiplegenomes.RAST.CDS.2568 or Carnobacterium_maltaromaticum_S44_bc39__testmultiplegenomes.RAST.CDS.2569.
- 24 ATP + 24 D-Alanine + i15tca1 → 48 H+ + 24 Diphosphate + 24 AMP + i15tcaala_D in the cytosol. isopentadecanoyl lipoteichoic acid synthesis n24 unlinked D alanine substituted, encoded by Carnobacterium_maltaromaticum_S44_bc39__testmultiplegenomes.RAST.CDS.2568 or Carnobacterium_maltaromaticum_S44_bc39__testmultiplegenomes.RAST.CDS.2569.
- 24 ATP + 24 D-Alanine + ai15tca1 → 47 H+ + 24 Diphosphate + 24 AMP + ai15tcaala_D in the cytosol. anteisopentadecanoyl lipoteichoic acid synthesis n24 unlinked D alanine substituted, encoded by Carnobacterium_maltaromaticum_S44_bc39__testmultiplegenomes.RAST.CDS.2569 or Carnobacterium_maltaromaticum_S44_bc39__testmultiplegenomes.RAST.CDS.2568.
- 24 ATP + 24 D-Alanine + i16tca1 → 48 H+ + 24 Diphosphate + 24 AMP + i16tcaala_D in the cytosol. isohexadecanoyl lipoteichoic acid synthesis n24 unlinked D alanine substituted, encoded by Carnobacterium_maltaromaticum_S44_bc39__testmultiplegenomes.RAST.CDS.2569 or Carnobacterium_maltaromaticum_S44_bc39__testmultiplegenomes.RAST.CDS.2568.
- H2O + Three disacharide linked murein units (tetrapeptide crosslinked tetrapeptide (A2pm->D-ala) & tetrapeptide corsslinked tetrapeptide (A2pm->D-ala)) (middle of chain) ⇌ Three disacharide linked murein units (tetrapeptide crosslinked tetrapeptide (A2pm->D-ala), one uncrosslinked tetrapaptide) (middle of chain) in the cytosol. murein D D endopeptidase murein4px4px4p periplasm, encoded by Carnobacterium_maltaromaticum_S44_bc39__testmultiplegenomes.RAST.CDS.1021 or Carnobacterium_maltaromaticum_S44_bc39__testmultiplegenomes.RAST.CDS.948 or Carnobacterium_maltaromaticum_S44_bc39__testmultiplegenomes.RAST.CDS.949 or Carnobacterium_maltaromaticum_S44_bc39__testmultiplegenomes.RAST.CDS.262 or Carnobacterium_maltaromaticum_S44_bc39__testmultiplegenomes.RAST.CDS.29.
- Phosphate + Maltoheptaose → D-Glucose 1-phosphate + Maltohexaose in the cytosol. Maltodextrin phosphorylase maltoheptaose, encoded by unknown gene.
- H+ + NADH + 2-Demethylmenaquinone 8 → NAD+ + 2-Demethylmenaquinol 8 in the cytosol. quinone reductase (EC 1.6.5.2, 1.6.5.3), encoded by Carnobacterium_maltaromaticum_S44_bc39__testmultiplegenomes.RAST.CDS.1096 or Carnobacterium_maltaromaticum_S44_bc39__testmultiplegenomes.RAST.CDS.1925 or Carnobacterium_maltaromaticum_S44_bc39__testmultiplegenomes.RAST.CDS.2727 or Carnobacterium_maltaromaticum_S44_bc39__testmultiplegenomes.RAST.CDS.911 or Carnobacterium_maltaromaticum_S44_bc39__testmultiplegenomes.RAST.CDS.1924 or Carnobacterium_maltaromaticum_S44_bc39__testmultiplegenomes.RAST.CDS.1097.
- H2O + DIMP C10H12N4O7P → Phosphate + Deoxyinosine in the cytosol. 5 nucleotidase dIMP periplasm (EC 3.1.3.5), encoded by Carnobacterium_maltaromaticum_S44_bc39__testmultiplegenomes.RAST.CDS.3078 or Carnobacterium_maltaromaticum_S44_bc39__testmultiplegenomes.RAST.CDS.3077.
- H2O + DTTP → 2 H+ + Diphosphate + DTMP in the cytosol. RXN0 5107c (EC 3.6.1.-), encoded by Carnobacterium_maltaromaticum_S44_bc39__testmultiplegenomes.RAST.CDS.584.
- H+ + GMP + DATP ⇌ GDP + DADP in the cytosol. Guanylate kinase, encoded by Carnobacterium_maltaromaticum_S44_bc39__testmultiplegenomes.RAST.CDS.1718.
- H2O + salc6p → D-Glucose 6-phosphate + 2 Hydroxymethyl phenol in the cytosol. 6 phospho beta glucosidase, encoded by Carnobacterium_maltaromaticum_S44_bc39__testmultiplegenomes.RAST.CDS.286 or Carnobacterium_maltaromaticum_S44_bc39__testmultiplegenomes.RAST.CDS.3607 or Carnobacterium_maltaromaticum_S44_bc39__testmultiplegenomes.RAST.CDS.3451 or Carnobacterium_maltaromaticum_S44_bc39__testmultiplegenomes.RAST.CDS.156 or Carnobacterium_maltaromaticum_S44_bc39__testmultiplegenomes.RAST.CDS.4110 or Carnobacterium_maltaromaticum_S44_bc39__testmultiplegenomes.RAST.CDS.236 or Carnobacterium_maltaromaticum_S44_bc39__testmultiplegenomes.RAST.CDS.887 or Carnobacterium_maltaromaticum_S44_bc39__testmultiplegenomes.RAST.CDS.2790 or Carnobacterium_maltaromaticum_S44_bc39__testmultiplegenomes.RAST.CDS.3818 or Carnobacterium_maltaromaticum_S44_bc39__testmultiplegenomes.RAST.CDS.2624 or Carnobacterium_maltaromaticum_S44_bc39__testmultiplegenomes.RAST.CDS.758 or Carnobacterium_maltaromaticum_S44_bc39__testmultiplegenomes.RAST.CDS.681 or Carnobacterium_maltaromaticum_S44_bc39__testmultiplegenomes.RAST.CDS.2623 or Carnobacterium_maltaromaticum_S44_bc39__testmultiplegenomes.RAST.CDS.1065 or Carnobacterium_maltaromaticum_S44_bc39__testmultiplegenomes.RAST.CDS.3817 or Carnobacterium_maltaromaticum_S44_bc39__testmultiplegenomes.RAST.CDS.1187 or Carnobacterium_maltaromaticum_S44_bc39__testmultiplegenomes.RAST.CDS.3477 or Carnobacterium_maltaromaticum_S44_bc39__testmultiplegenomes.RAST.CDS.169 or Carnobacterium_maltaromaticum_S44_bc39__testmultiplegenomes.RAST.CDS.1126 or Carnobacterium_maltaromaticum_S44_bc39__testmultiplegenomes.RAST.CDS.3476 or Carnobacterium_maltaromaticum_S44_bc39__testmultiplegenomes.RAST.CDS.3341 or Carnobacterium_maltaromaticum_S44_bc39__testmultiplegenomes.RAST.CDS.3606 or Carnobacterium_maltaromaticum_S44_bc39__testmultiplegenomes.RAST.CDS.285.